A KEGG organism pathway
Organism: Staphylococcus hyicus (Prokaryotes > Bacteria > Bacilli > Staphylococcus)
Derived from the reference map by orthology, which does not show that the pathway is active here.
Only part of this genome's gene assignments is listed here.

## Reaction sequence 1
1. GTP => 2,5-Diamino-6-(5-phospho-D-ribosylamino)pyrimidin-4(3H)-one. GTP + 4 H2O <=> Formate + 2,5-Diamino-6-(5-phospho-D-ribosylamino)pyrimidin-4(3H)-one + 2 Orthophosphate (R00425, EC 3.5.4.25). Catalysed by 3,4-dihydroxy 2-butanone 4-phosphate synthase / GTP cyclohydrolase II: ribBA (SHYC_05790).
2. 2,5-Diamino-6-(5-phospho-D-ribosylamino)pyrimidin-4(3H)-one => 5-Amino-6-(5'-phosphoribosylamino)uracil. 2,5-Diamino-6-(5-phospho-D-ribosylamino)pyrimidin-4(3H)-one + H2O <=> 5-Amino-6-(5'-phosphoribosylamino)uracil + Ammonia (R03459, EC 3.5.4.26). Catalysed by diaminohydroxyphosphoribosylaminopyrimidine deaminase / 5-amino-6-(5-phosphoribosylamino)uracil reductase: ribD (SHYC_05780).
3. 5-Amino-6-(5'-phosphoribosylamino)uracil => 5-Amino-6-(5'-phospho-D-ribitylamino)uracil. 5-Amino-6-(5'-phospho-D-ribitylamino)uracil + NADP+ <=> 5-Amino-6-(5'-phosphoribosylamino)uracil + NADPH + H+ (R03458, EC 1.1.1.193). Catalysed by diaminohydroxyphosphoribosylaminopyrimidine deaminase / 5-amino-6-(5-phosphoribosylamino)uracil reductase: ribD.
4. 5-Amino-6-(5'-phospho-D-ribitylamino)uracil => 5-Amino-6-(1-D-ribitylamino)uracil. 5-Amino-6-(5'-phospho-D-ribitylamino)uracil + H2O <=> 5-Amino-6-(1-D-ribitylamino)uracil + Orthophosphate (R07280, EC 3.1.3.104). Catalysed by 5-amino-6-(5-phospho-D-ribitylamino)uracil phosphatase: SHYC_09420.
5. New starting compound: D-Ribulose 5-phosphate => L-3,4-Dihydroxybutan-2-one 4-phosphate. D-Ribulose 5-phosphate <=> L-3,4-Dihydroxybutan-2-one 4-phosphate + Formate (R07281, EC 4.1.99.12). Catalysed by 3,4-dihydroxy 2-butanone 4-phosphate synthase / GTP cyclohydrolase II: ribBA.
6. 5-Amino-6-(1-D-ribitylamino)uracil + L-3,4-Dihydroxybutan-2-one 4-phosphate => 6,7-Dimethyl-8-(D-ribityl)lumazine. 5-Amino-6-(1-D-ribitylamino)uracil + L-3,4-Dihydroxybutan-2-one 4-phosphate <=> 6,7-Dimethyl-8-(D-ribityl)lumazine + 2 H2O + Orthophosphate (R04457, EC 2.5.1.78). Catalysed by 6,7-dimethyl-8-ribityllumazine synthase: ribH (SHYC_05795).
7. 6,7-Dimethyl-8-(D-ribityl)lumazine => Riboflavin. 2 6,7-Dimethyl-8-(D-ribityl)lumazine <=> Riboflavin + 5-Amino-6-(1-D-ribitylamino)uracil (R00066, EC 2.5.1.9). Catalysed by riboflavin synthase: ribE (SHYC_05785).
8. Riboflavin => FMN. ATP + Riboflavin <=> ADP + FMN (R00549, EC 2.7.1.26). Catalysed by riboflavin kinase / FMN adenylyltransferase: ribF (SHYC_08030).
9. FMN => FAD. ATP + FMN <=> Diphosphate + FAD (R00161, EC 2.7.7.2). Catalysed by riboflavin kinase / FMN adenylyltransferase: ribF.

## Reaction sequence 2
1. Chorismate <=> Isochorismate (R01717, EC 5.4.4.2). Catalysed by menaquinone-specific isochorismate synthase: menF (SHYC_09140).
2. Isochorismate => 2-Succinyl-5-enolpyruvyl-6-hydroxy-3-cyclohexene-1-carboxylate. Isochorismate + 2-Oxoglutarate <=> 2-Succinyl-5-enolpyruvyl-6-hydroxy-3-cyclohexene-1-carboxylate + CO2 (R08165, EC 2.2.1.9). Catalysed by 2-succinyl-5-enolpyruvyl-6-hydroxy-3-cyclohexene-1-carboxylate synthase: menD (SHYC_09135).
3. 2-Succinyl-5-enolpyruvyl-6-hydroxy-3-cyclohexene-1-carboxylate => (1R,6R)-6-Hydroxy-2-succinylcyclohexa-2,4-diene-1-carboxylate. 2-Succinyl-5-enolpyruvyl-6-hydroxy-3-cyclohexene-1-carboxylate <=> (1R,6R)-6-Hydroxy-2-succinylcyclohexa-2,4-diene-1-carboxylate + Pyruvate (R08166, EC 4.2.99.20). Catalysed by 2-succinyl-6-hydroxy-2,4-cyclohexadiene-1-carboxylate synthase: menH (SHYC_09130).
4. (1R,6R)-6-Hydroxy-2-succinylcyclohexa-2,4-diene-1-carboxylate => 2-Succinylbenzoate. 2-Succinylbenzoate + H2O <=> (1R,6R)-6-Hydroxy-2-succinylcyclohexa-2,4-diene-1-carboxylate (R04031, EC 4.2.1.113). Catalysed by o-succinylbenzoate synthase: menC (SHYC_05690).
5. 2-Succinylbenzoate => 2-Succinylbenzoyl-CoA. ATP + 2-Succinylbenzoate + CoA <=> AMP + Diphosphate + 2-Succinylbenzoyl-CoA (R04030, EC 6.2.1.26). Catalysed by o-succinylbenzoate---CoA ligase: menE (SHYC_05685).
6. 2-Succinylbenzoyl-CoA => 1,4-Dihydroxy-2-naphthoyl-CoA. 2-Succinylbenzoyl-CoA <=> 1,4-Dihydroxy-2-naphthoyl-CoA + H2O (R07263, EC 4.1.3.36). Catalysed by naphthoate synthase: menB (SHYC_09125).
7. 1,4-Dihydroxy-2-naphthoyl-CoA => 1,4-Dihydroxy-2-naphthoate. 1,4-Dihydroxy-2-naphthoyl-CoA + H2O <=> 1,4-Dihydroxy-2-naphthoate + CoA (R07262, EC 3.1.2.28). Catalysed by 1,4-dihydroxy-2-naphthoyl-CoA hydrolase: SHYC_09555.
8. 1,4-Dihydroxy-2-naphthoate + all-trans-Polyprenyl diphosphate => Demethylmenaquinol. all-trans-Polyprenyl diphosphate + 1,4-Dihydroxy-2-naphthoate <=> Demethylmenaquinol + Diphosphate + CO2 (R10757, EC 2.5.1.74). Catalysed by 1,4-dihydroxy-2-naphthoate polyprenyltransferase: menA (SHYC_09145).
9. Demethylmenaquinol => Menaquinol. Demethylmenaquinol + S-Adenosyl-L-methionine <=> Menaquinol + S-Adenosyl-L-homocysteine (R09736, EC 2.1.1.163). Catalysed by demethylmenaquinone methyltransferase / 2-methoxy-6-polyprenyl-1,4-benzoquinol methylase: ubiE (SHYC_07185).

## Reaction sequence 3 (genes listed for only part of it)
1. GTP => Formamidopyrimidine nucleoside triphosphate. GTP + H2O <=> Formamidopyrimidine nucleoside triphosphate (R00428, EC 3.5.4.16). Catalysed by GTP cyclohydrolase IB: folE2 (SHYC_10830).
2. Formamidopyrimidine nucleoside triphosphate => 2,5-Diaminopyrimidine nucleoside triphosphate. Formamidopyrimidine nucleoside triphosphate + H2O <=> 2,5-Diaminopyrimidine nucleoside triphosphate + Formate (R05046, EC 3.5.4.16). Catalysed by GTP cyclohydrolase IB: folE2.
3. 2,5-Diaminopyrimidine nucleoside triphosphate <=> 2,5-Diamino-6-(5'-triphosphoryl-3',4'-trihydroxy-2'-oxopentyl)-amino-4-oxopyrimidine (R05048, EC 3.5.4.16). Catalysed by GTP cyclohydrolase IB: folE2.
4. 2,5-Diamino-6-(5'-triphosphoryl-3',4'-trihydroxy-2'-oxopentyl)-amino-4-oxopyrimidine => 7,8-Dihydroneopterin 3'-triphosphate. 7,8-Dihydroneopterin 3'-triphosphate + H2O <=> 2,5-Diamino-6-(5'-triphosphoryl-3',4'-trihydroxy-2'-oxopentyl)-amino-4-oxopyrimidine (R04639, EC 3.5.4.16). Catalysed by GTP cyclohydrolase IB: folE2.
5. 7,8-Dihydroneopterin 3'-triphosphate => Dihydroneopterin phosphate. Reaction R04638.
6. Dihydroneopterin phosphate => 7,8-Dihydroneopterin. Reaction R04621.
- Alternative to steps 5-6: 7,8-Dihydroneopterin 3'-triphosphate => 7,8-Dihydroneopterin. 7,8-Dihydroneopterin 3'-triphosphate + 3 H2O <=> 7,8-Dihydroneopterin + 3 Orthophosphate (R04620, EC 3.1.3.1). Catalysed by alkaline phosphatase: phoB-1 (SHYC_01620), phoB-2 (SHYC_01625).
7. 7,8-Dihydroneopterin => 6-(Hydroxymethyl)-7,8-dihydropterin. 7,8-Dihydroneopterin <=> Glycolaldehyde + 6-(Hydroxymethyl)-7,8-dihydropterin (R03504, EC 4.1.2.25). Catalysed by 7,8-dihydroneopterin aldolase/epimerase/oxygenase: folB (SHYC_11170).
8. 6-(Hydroxymethyl)-7,8-dihydropterin => 6-Hydroxymethyl-7,8-dihydropterin diphosphate. ATP + 6-(Hydroxymethyl)-7,8-dihydropterin <=> AMP + 6-Hydroxymethyl-7,8-dihydropterin diphosphate (R03503, EC 2.7.6.3). Catalysed by 2-amino-4-hydroxy-6-hydroxymethyldihydropteridine diphosphokinase: folK (SHYC_11165).
9. From the product of step 7: 6-(Hydroxymethyl)-7,8-dihydropterin => Dihydropteroate. 6-(Hydroxymethyl)-7,8-dihydropterin + 4-Aminobenzoate <=> Dihydropteroate + H2O (R03066, EC 2.5.1.15). Catalysed by dihydropteroate synthase: folP (SHYC_11175).
10. From the product of step 8: 6-Hydroxymethyl-7,8-dihydropterin diphosphate => Dihydropteroate. 6-Hydroxymethyl-7,8-dihydropterin diphosphate + 4-Aminobenzoate <=> Diphosphate + Dihydropteroate (R03067, EC 2.5.1.15). Catalysed by dihydropteroate synthase: folP.
11. Dihydropteroate => Dihydrofolate. ATP + Dihydropteroate + L-Glutamate <=> ADP + Orthophosphate + Dihydrofolate (R02237, EC 6.3.2.12, 6.3.2.17). Catalysed by dihydrofolate synthase / folylpolyglutamate synthase: folC (SHYC_06300).
12. Dihydrofolate <=> Tetrahydrofolate. Tetrahydrofolate + NAD+ <=> Dihydrofolate + NADH + H+ (R00936, EC 1.5.1.3). Catalysed by dihydrofolate reductase: folA (SHYC_07355). Alternatively: Tetrahydrofolate + NADP+ <=> Dihydrofolate + NADPH + H+ (R00939, EC 1.5.1.3). Catalysed by dihydrofolate reductase: folA.

## Reaction sequence 4
1. UMP <=> UDP. ATP + UMP <=> ADP + UDP (R00158, EC 2.7.4.22). Catalysed by uridylate kinase: pyrH (SHYC_08110).
2. UDP <=> UTP. ATP + UDP <=> ADP + UTP (R00156, EC 2.7.4.6). Catalysed by nucleoside-diphosphate kinase: ndk (SHYC_07195).
3. UTP => CTP. ATP + UTP + Ammonia <=> ADP + Orthophosphate + CTP (R00571, EC 6.3.4.2). Catalysed by CTP synthase: pyrG (SHYC_03645). Alternatively: ATP + UTP + L-Glutamine + H2O <=> ADP + Orthophosphate + CTP + L-Glutamate (R00573, EC 6.3.4.2). Catalysed by CTP synthase: pyrG.
4. CTP <=> CDP. ATP + CDP <=> ADP + CTP (R00570, EC 2.7.4.6). Catalysed by nucleoside-diphosphate kinase: ndk.

## Reaction sequence 5
1. L-Valine <=> 3-Methyl-2-oxobutanoic acid. L-Valine + 2-Oxoglutarate <=> 3-Methyl-2-oxobutanoic acid + L-Glutamate (R01214, EC 2.6.1.42). Catalysed by branched-chain amino acid aminotransferase: ilvE (SHYC_10875).
2. 3-Methyl-2-oxobutanoic acid => 2-Dehydropantoate. 5,10-Methylenetetrahydrofolate + 3-Methyl-2-oxobutanoic acid + H2O <=> Tetrahydrofolate + 2-Dehydropantoate (R01226, EC 2.1.2.11). Catalysed by 3-methyl-2-oxobutanoate hydroxymethyltransferase: panB (SHYC_11580).
3. 2-Dehydropantoate => (R)-Pantoate. (R)-Pantoate + NADP+ <=> 2-Dehydropantoate + NADPH + H+ (R02472, EC 1.1.1.169). Catalysed by 2-dehydropantoate 2-reductase: apbA (SHYC_01460), panE (SHYC_11585).
4. New starting compound: L-Aspartate => beta-Alanine. L-Aspartate <=> beta-Alanine + CO2 (R00489, EC 4.1.1.11). Catalysed by aspartate 1-decarboxylase: panD (SHYC_11570).
5. (R)-Pantoate + beta-Alanine => Pantothenate. ATP + (R)-Pantoate + beta-Alanine <=> AMP + Diphosphate + Pantothenate (R02473, EC 6.3.2.1). Catalysed by pantoate--beta-alanine ligase: panC (SHYC_11575).

## Reaction sequence 6
1. Pantothenate => D-4'-Phosphopantothenate. ATP + Pantothenate <=> ADP + D-4'-Phosphopantothenate (R03018, EC 2.7.1.33). Catalysed by type II pantothenate kinase: coaA (SHYC_03620).
2. D-4'-Phosphopantothenate => (R)-4'-Phosphopantothenoyl-L-cysteine. CTP + D-4'-Phosphopantothenate + L-Cysteine <=> CMP + Diphosphate + (R)-4'-Phosphopantothenoyl-L-cysteine (R04231, EC 6.3.2.5). Catalysed by phosphopantothenoylcysteine decarboxylase / phosphopantothenate---cysteine ligase: coaBC (SHYC_08370).
3. (R)-4'-Phosphopantothenoyl-L-cysteine => Pantetheine 4'-phosphate. (R)-4'-Phosphopantothenoyl-L-cysteine <=> Pantetheine 4'-phosphate + CO2 (R03269, EC 4.1.1.36). Catalysed by phosphopantothenoylcysteine decarboxylase / phosphopantothenate---cysteine ligase: coaBC.
4. Pantetheine 4'-phosphate => Dephospho-CoA. ATP + Pantetheine 4'-phosphate <=> Diphosphate + Dephospho-CoA (R03035, EC 2.7.7.3). Catalysed by pantetheine-phosphate adenylyltransferase: coaD (SHYC_08690).
5. Dephospho-CoA => CoA. ATP + Dephospho-CoA <=> ADP + CoA (R00130, EC 2.7.1.24). Catalysed by dephospho-CoA kinase: coaE (SHYC_06180).

## Reaction sequence 7
1. Pimeloyl-[acyl-carrier protein] => 8-Amino-7-oxononanoate. Pimeloyl-[acyl-carrier protein] + L-Alanine <=> 8-Amino-7-oxononanoate + Acyl-carrier protein + CO2 (R10124, EC 2.3.1.47). Catalysed by 8-amino-7-oxononanoate synthase: bioF (SHYC_01060).
2. New starting compound: Pimeloyl-CoA => 8-Amino-7-oxononanoate. Pimeloyl-CoA + L-Alanine <=> 8-Amino-7-oxononanoate + CoA + CO2 (R03210, EC 2.3.1.47). Catalysed by 8-amino-7-oxononanoate synthase: bioF.
3. 8-Amino-7-oxononanoate => 7,8-Diaminononanoate. S-Adenosyl-L-methionine + 8-Amino-7-oxononanoate <=> S-Adenosyl-4-methylthio-2-oxobutanoate + 7,8-Diaminononanoate (R03231, EC 2.6.1.62). Catalysed by adenosylmethionine---8-amino-7-oxononanoate aminotransferase: bioA (SHYC_01055).
4. 7,8-Diaminononanoate => Dethiobiotin. ATP + 7,8-Diaminononanoate + CO2 <=> ADP + Orthophosphate + Dethiobiotin (R03182, EC 6.3.3.3). Catalysed by dethiobiotin synthetase: bioD (SHYC_01050).
5. Dethiobiotin => Biotin. Dethiobiotin + Sulfur donor + 2 S-Adenosyl-L-methionine + 2 e- + 2 H+ <=> Biotin + 2 L-Methionine + 2 5'-Deoxyadenosine (R01078, EC 2.8.1.6). Catalysed by biotin synthase: bioB (SHYC_11845).

## Reaction sequence 8
1. GTP => (8S)-3',8-Cyclo-7,8-dihydroguanosine 5'-triphosphate. GTP + S-Adenosyl-L-methionine + Reduced acceptor <=> (8S)-3',8-Cyclo-7,8-dihydroguanosine 5'-triphosphate + 5'-Deoxyadenosine + L-Methionine + Acceptor (R09394, EC 4.1.99.22). Catalysed by GTP 3',8-cyclase: moaA (SHYC_03070).
2. (8S)-3',8-Cyclo-7,8-dihydroguanosine 5'-triphosphate => Precursor Z. (8S)-3',8-Cyclo-7,8-dihydroguanosine 5'-triphosphate + H2O <=> Precursor Z + Diphosphate (R11372, EC 4.6.1.17). Catalysed by cyclic pyranopterin monophosphate synthase: moaC (SHYC_03040).
3. Precursor Z => Molybdopterin. Precursor Z + 2 Thiocarboxy-[sulfur-carrier protein] <=> Molybdopterin + 2 Sulfur-carrier protein (R09395, EC 2.8.1.12). Catalysed by molybdopterin synthase catalytic subunit: moaE (SHYC_03055).
4. Molybdopterin => Adenylated molybdopterin. ATP + Molybdopterin <=> Diphosphate + Adenylated molybdopterin (R09726, EC 2.7.7.75). Catalysed by molybdopterin adenylyltransferase: moaB (SHYC_03035).
5. Adenylated molybdopterin => Molybdoenzyme molybdenum cofactor. Adenylated molybdopterin + Molybdate <=> Molybdoenzyme molybdenum cofactor + AMP + H2O (R09735, EC 2.10.1.1). Catalysed by molybdopterin molybdotransferase: moeA (SHYC_03045).

## Reaction sequence 9
1. IMP => N6-(1,2-Dicarboxyethyl)-AMP. GTP + IMP + L-Aspartate <=> GDP + Orthophosphate + N6-(1,2-Dicarboxyethyl)-AMP (R01135, EC 6.3.4.4). Catalysed by adenylosuccinate synthase: purA (SHYC_00150).
2. N6-(1,2-Dicarboxyethyl)-AMP => AMP. N6-(1,2-Dicarboxyethyl)-AMP <=> Fumarate + AMP (R01083, EC 4.3.2.2). Catalysed by adenylosuccinate lyase: purB (SHYC_04280).
3. AMP => ADP. ATP + AMP <=> 2 ADP (R00127, EC 2.7.4.3). Catalysed by adenylate kinase: adk (SHYC_03250).
4. ADP => ATP. ATP + NDP <=> ADP + Nucleoside triphosphate (R00331, EC 2.7.4.6). Catalysed by nucleoside-diphosphate kinase: ndk.

## Reaction sequence 10
1. Tetrahydrofolate => 5,10-Methylenetetrahydrofolate. 5,10-Methylenetetrahydrofolate + Glycine + H2O <=> Tetrahydrofolate + L-Serine (R00945, EC 2.1.2.1). Catalysed by glycine hydroxymethyltransferase: glyA (SHYC_03715).
2. 5,10-Methylenetetrahydrofolate <=> 5,10-Methenyltetrahydrofolate. 5,10-Methylenetetrahydrofolate + NADP+ <=> 5,10-Methenyltetrahydrofolate + NADPH (R01220, EC 1.5.1.5). Catalysed by methylenetetrahydrofolate dehydrogenase (NADP+) / methenyltetrahydrofolate cyclohydrolase: folD (SHYC_09000).
3. 5,10-Methenyltetrahydrofolate <=> 10-Formyltetrahydrofolate. 5,10-Methenyltetrahydrofolate + H2O <=> 10-Formyltetrahydrofolate + H+ (R01655, EC 3.5.4.9). Catalysed by methylenetetrahydrofolate dehydrogenase (NADP+) / methenyltetrahydrofolate cyclohydrolase: folD.
4. 10-Formyltetrahydrofolate => Tetrahydrofolate. Tetrahydrofolate + Formate + ATP <=> ADP + Orthophosphate + 10-Formyltetrahydrofolate (R00943, EC 6.3.4.3). Catalysed by formate--tetrahydrofolate ligase: fhs (SHYC_05975).

## Reaction sequence 11
1. Octanoyl-[acp] => [Glycine cleavage system H]-N6-octanoyl-L-lysine. Octanoyl-[acp] + Glycine cleavage system H <=> [Glycine cleavage system H]-N6-octanoyl-L-lysine + Acyl-carrier protein (R12428, EC 2.3.1.181). Catalysed by lipoyl(octanoyl) transferase: lipM (SHYC_06915).
2. [Glycine cleavage system H]-N6-octanoyl-L-lysine => Dihydrolipoylprotein. [Glycine cleavage system H]-N6-octanoyl-L-lysine + [Fe-S] cluster scaffold protein carrying a [4Fe-4S]2+ cluster + 2 S-Adenosyl-L-methionine + 2 Reduced [2Fe-2S] ferredoxin + 8 H+ <=> Dihydrolipoylprotein + [Fe-S] cluster scaffold protein + 2 Hydrogen sulfide + 4 Fe2+ + 2 L-Methionine + 2 5'-Deoxyadenosine + 2 Oxidized [2Fe-2S] ferredoxin (R12424, EC 2.8.1.8). Catalysed by lipoyl synthase: lipA (SHYC_09655).
3. Dihydrolipoylprotein => Enzyme N6-(dihydrolipoyl)lysine. Dihydrolipoylprotein + Lipoyl-carrier protein E2 <=> Glycine cleavage system H + Enzyme N6-(dihydrolipoyl)lysine (R12432, EC 2.3.1.204). Catalysed by lipoyl-[GcvH]:protein N-lipoyltransferase: lipL (SHYC_10710).

## Reaction sequence 12 (genes listed for only part of it)
1. L-Glutamate => L-Glutamyl-tRNA(Glu). tRNA(Glu) + L-Glutamate + ATP <=> L-Glutamyl-tRNA(Glu) + Diphosphate + AMP (R05578, EC 6.1.1.24). Catalysed by nondiscriminating glutamyl-tRNA synthetase: gltX (SHYC_11000).
2. L-Glutamyl-tRNA(Glu) => (S)-4-Amino-5-oxopentanoate. L-Glutamyl-tRNA(Glu) + NADPH + H+ <=> (S)-4-Amino-5-oxopentanoate + tRNA(Glu) + NADP+ (R04109, EC 1.2.1.70). Catalysed by glutamyl-tRNA reductase: hemA (SHYC_06255).
3. (S)-4-Amino-5-oxopentanoate => 5-Aminolevulinate. 5-Aminolevulinate <=> (S)-4-Amino-5-oxopentanoate (R02272, EC 5.4.3.8). Catalysed by glutamate-1-semialdehyde 2,1-aminomutase: hemL-1 (SHYC_04520), hemL-2 (SHYC_06280).
4. 5-Aminolevulinate => Porphobilinogen. 2 5-Aminolevulinate <=> Porphobilinogen + 2 H2O (R00036, EC 4.2.1.24). Catalysed by porphobilinogen synthase: hemB (SHYC_06275).
5. Porphobilinogen => Hydroxymethylbilane. 4 Porphobilinogen + H2O <=> Hydroxymethylbilane + 4 Ammonia (R00084, EC 2.5.1.61). Catalysed by hydroxymethylbilane synthase: hemC (SHYC_06265).
6. Hydroxymethylbilane => Uroporphyrinogen III. Hydroxymethylbilane <=> Uroporphyrinogen III + H2O (R03165, EC 4.2.1.75). Catalysed by uroporphyrinogen-III synthase: hemD (SHYC_06270).
7. Uroporphyrinogen III => Coproporphyrinogen III. Uroporphyrinogen III <=> Coproporphyrinogen III + 4 CO2 (R03197, EC 4.1.1.37). Catalysed by uroporphyrinogen decarboxylase: hemE (SHYC_05560).
8. Coproporphyrinogen III => Protoporphyrinogen IX. Reaction R03220 or R06895.
9. Protoporphyrinogen IX => Protoporphyrin. Protoporphyrinogen IX + 3 Oxygen <=> Protoporphyrin + 3 Hydrogen peroxide (R03222, EC 1.3.3.4). Catalysed by protoporphyrinogen/coproporphyrinogen III oxidase: hemY (SHYC_05570).
10. Protoporphyrin => Heme. Protoporphyrin + Fe2+ <=> Heme + 2 H+ (R00310, EC 4.98.1.1). Catalysed by protoporphyrin/coproporphyrin ferrochelatase: hemH (SHYC_05565).

## Reaction sequence 13 (genes listed for only part of it)
1. Malonyl-[acyl-carrier protein] => Malonyl-[acp] methyl ester. Reaction R09543.
2. Malonyl-[acp] methyl ester => 3-Ketoglutaryl-[acp] methyl ester. Malonyl-[acp] methyl ester + Malonyl-[acyl-carrier protein] <=> 3-Ketoglutaryl-[acp] methyl ester + CO2 + Acyl-carrier protein (R10115, EC 2.3.1.179). Catalysed by 3-oxoacyl-[acyl-carrier-protein] synthase II: fabF (SHYC_09395).
3. 3-Ketoglutaryl-[acp] methyl ester => 3-Hydroxyglutaryl-[acp] methyl ester. 3-Ketoglutaryl-[acp] methyl ester + NADPH + H+ <=> 3-Hydroxyglutaryl-[acp] methyl ester + NADP+ (R10116, EC 1.1.1.100). Catalysed by 3-oxoacyl-[acyl-carrier protein] reductase: SHYC_00400, fabG-1 (SHYC_07985), fabG-2 (SHYC_08260).
4. 3-Hydroxyglutaryl-[acp] methyl ester => Enoylglutaryl-[acp] methyl ester. 3-Hydroxyglutaryl-[acp] methyl ester <=> Enoylglutaryl-[acp] methyl ester + H2O (R10117, EC 4.2.1.59). Catalysed by 3-hydroxyacyl-[acyl-carrier-protein] dehydratase: fabZ (SHYC_03790).
5. Enoylglutaryl-[acp] methyl ester => Glutaryl-[acp] methyl ester. Enoylglutaryl-[acp] methyl ester + NADPH + H+ <=> Glutaryl-[acp] methyl ester + NADP+ (R10118, EC 1.3.1.10). Catalysed by enoyl-[acyl-carrier protein] reductase I: fabI (SHYC_09290).
6. Glutaryl-[acp] methyl ester => 3-Ketopimeloyl-[acp] methyl ester. Glutaryl-[acp] methyl ester + Malonyl-[acyl-carrier protein] <=> 3-Ketopimeloyl-[acp] methyl ester + CO2 + Acyl-carrier protein (R10119, EC 2.3.1.179). Catalysed by 3-oxoacyl-[acyl-carrier-protein] synthase II: fabF.
7. 3-Ketopimeloyl-[acp] methyl ester => 3-Hydroxypimeloyl-[acp] methyl ester. 3-Ketopimeloyl-[acp] methyl ester + NADPH + H+ <=> 3-Hydroxypimeloyl-[acp] methyl ester + NADP+ (R10120, EC 1.1.1.100). Catalysed by 3-oxoacyl-[acyl-carrier protein] reductase: SHYC_00400, fabG-1, fabG-2.
8. 3-Hydroxypimeloyl-[acp] methyl ester => Enoylpimeloyl-[acp] methyl ester. 3-Hydroxypimeloyl-[acp] methyl ester <=> Enoylpimeloyl-[acp] methyl ester + H2O (R10121, EC 4.2.1.59). Catalysed by 3-hydroxyacyl-[acyl-carrier-protein] dehydratase: fabZ.
9. Enoylpimeloyl-[acp] methyl ester => Pimeloyl-[acyl-carrier protein] methyl ester. Enoylpimeloyl-[acp] methyl ester + NADPH + H+ <=> Pimeloyl-[acyl-carrier protein] methyl ester + NADP+ (R10122, EC 1.3.1.10). Catalysed by enoyl-[acyl-carrier protein] reductase I: fabI.
10. Pimeloyl-[acyl-carrier protein] methyl ester => Pimeloyl-[acyl-carrier protein]. Reaction R09725.

## Reaction sequence 14 (genes listed for only part of it)
1. L-Glutamyl-tRNA(Glu) => (S)-4-Amino-5-oxopentanoate. Reaction R04109 (hemA), as in step 2 of reaction sequence 12.
2. (S)-4-Amino-5-oxopentanoate => 5-Aminolevulinate. Reaction R02272 (hemL-1, hemL-2), as in step 3 of reaction sequence 12.
3. 5-Aminolevulinate => Porphobilinogen. Reaction R00036 (hemB), as in step 4 of reaction sequence 12.
4. Porphobilinogen => Hydroxymethylbilane. Reaction R00084 (hemC), as in step 5 of reaction sequence 12.
5. Hydroxymethylbilane => Uroporphyrinogen III. Reaction R03165 (hemD), as in step 6 of reaction sequence 12.
6. Uroporphyrinogen III => Coproporphyrinogen III. Reaction R03197 (hemE), as in step 7 of reaction sequence 12.
7. Coproporphyrinogen III => Coproporphyrin III. Coproporphyrinogen III + 3 Oxygen <=> Coproporphyrin III + 3 Hydrogen peroxide (R04178, EC 1.3.3.15). Catalysed by protoporphyrinogen/coproporphyrinogen III oxidase: hemY.
8. Coproporphyrin III => Fe-coproporphyrin III. Fe-coproporphyrin III + 2 H+ <=> Coproporphyrin III + Fe2+ (R11329, EC 4.99.1.9). Catalysed by protoporphyrin/coproporphyrin ferrochelatase: hemH.
9. Fe-coproporphyrin III => Heme. Reaction R11522.

## Reaction sequence 15 (genes listed for only part of it)
1. L-Glutamyl-tRNA(Glu) => (S)-4-Amino-5-oxopentanoate. Reaction R04109 (hemA), as in step 2 of reaction sequence 12.
2. (S)-4-Amino-5-oxopentanoate => 5-Aminolevulinate. Reaction R02272 (hemL-1, hemL-2), as in step 3 of reaction sequence 12.
3. 5-Aminolevulinate => Porphobilinogen. Reaction R00036 (hemB), as in step 4 of reaction sequence 12.
4. Porphobilinogen => Hydroxymethylbilane. Reaction R00084 (hemC), as in step 5 of reaction sequence 12.
5. Hydroxymethylbilane => Uroporphyrinogen III. Reaction R03165 (hemD), as in step 6 of reaction sequence 12.
6. Uroporphyrinogen III => Precorrin 2. 2 S-Adenosyl-L-methionine + Uroporphyrinogen III <=> 2 S-Adenosyl-L-homocysteine + Precorrin 2 (R03194, EC 2.1.1.107). Catalysed by uroporphyrin-III C-methyltransferase: cobA (SHYC_02460).
7. Precorrin 2 => Sirohydrochlorin. Precorrin 2 + NAD+ <=> Sirohydrochlorin + NADH + H+ (R03947, EC 1.3.1.76). Catalysed by precorrin-2 dehydrogenase: sirC (SHYC_02445).
8. Sirohydrochlorin => Siroheme. Reaction R02864.

## Reaction sequence 16 (genes listed for only part of it)
1. Sulfur-carrier protein => Adenylyl-[sulfur-carrier protein]. Sulfur-carrier protein + ATP <=> Adenylyl-[sulfur-carrier protein] + Diphosphate (R07459, EC 2.7.7.73). Catalysed by sulfur carrier protein ThiS adenylyltransferase: SHYC_10360.
2. Adenylyl-[sulfur-carrier protein] => Thiocarboxy-[sulfur-carrier protein]. [Enzyme]-S-sulfanylcysteine + Adenylyl-[sulfur-carrier protein] + Reduced acceptor <=> AMP + Thiocarboxy-[sulfur-carrier protein] + [Enzyme]-cysteine + Acceptor (R07461, EC 2.8.1.4). Catalysed by tRNA uracil 4-sulfurtransferase: thiI (SHYC_06050).
3. New starting compound: Glycine => Iminoglycine. Glycine + Oxygen <=> Iminoglycine + Hydrogen peroxide (R07463, EC 1.4.3.19). Catalysed by glycine oxidase: thiO (SHYC_11805).
4. 1-Deoxy-D-xylulose 5-phosphate + Iminoglycine + Thiocarboxy-[sulfur-carrier protein] => 2-[(2R,5Z)-2-Carboxy-4-methylthiazol-5(2H)-ylidene]ethyl phosphate. 1-Deoxy-D-xylulose 5-phosphate + Iminoglycine + Thiocarboxy-[sulfur-carrier protein] <=> 2-[(2R,5Z)-2-Carboxy-4-methylthiazol-5(2H)-ylidene]ethyl phosphate + Sulfur-carrier protein + 2 H2O (R10247, EC 2.8.1.10). Catalysed by thiazole synthase: thiG (SHYC_10365).
5. 2-[(2R,5Z)-2-Carboxy-4-methylthiazol-5(2H)-ylidene]ethyl phosphate <=> 2-(2-Carboxy-4-methylthiazol-5-yl)ethyl phosphate (R09977, EC 5.3.99.10). Catalysed by thiazole tautomerase (transcriptional regulator TenI): thiE-2 (SHYC_10375).
6. New starting compound: Aminoimidazole ribotide => 4-Amino-2-methyl-5-(phosphooxymethyl)pyrimidine. Reaction R03472.
7. 4-Amino-2-methyl-5-(phosphooxymethyl)pyrimidine => 4-Amino-5-hydroxymethyl-2-methylpyrimidine diphosphate. ATP + 4-Amino-2-methyl-5-(phosphooxymethyl)pyrimidine <=> ADP + 4-Amino-5-hydroxymethyl-2-methylpyrimidine diphosphate (R04509, EC 2.7.4.7). Catalysed by hydroxymethylpyrimidine/phosphomethylpyrimidine kinase: thiD (SHYC_03815).
8. 4-Amino-5-hydroxymethyl-2-methylpyrimidine diphosphate + 2-(2-Carboxy-4-methylthiazol-5-yl)ethyl phosphate => Thiamin monophosphate. 4-Amino-5-hydroxymethyl-2-methylpyrimidine diphosphate + 2-(2-Carboxy-4-methylthiazol-5-yl)ethyl phosphate <=> Thiamin monophosphate + Diphosphate + CO2 (R10712, EC 2.5.1.3). Catalysed by thiamine-phosphate pyrophosphorylase: thiE-1 (SHYC_03825).
9. Thiamin monophosphate => Thiamin diphosphate. Reaction R00617.

## Reaction sequence 17
1. L-Glutamine => Carbamoyl phosphate. 2 ATP + L-Glutamine + HCO3- + H2O <=> 2 ADP + Orthophosphate + L-Glutamate + Carbamoyl phosphate (R00575, EC 6.3.5.5). Catalysed by carbamoyl-phosphate synthase large subunit: carB (SHYC_08415); carbamoyl-phosphate synthase small subunit: carA (SHYC_08420).
2. Carbamoyl phosphate => N-Carbamoyl-L-aspartate. Carbamoyl phosphate + L-Aspartate <=> Orthophosphate + N-Carbamoyl-L-aspartate (R01397, EC 2.1.3.2). Catalysed by aspartate carbamoyltransferase catalytic subunit: pyrB (SHYC_08430).
3. N-Carbamoyl-L-aspartate => (S)-Dihydroorotate. (S)-Dihydroorotate + H2O <=> N-Carbamoyl-L-aspartate (R01993, EC 3.5.2.3). Catalysed by dihydroorotase: pyrC (SHYC_08425).
4. (S)-Dihydroorotate => Orotate. (S)-Dihydroorotate + NAD+ <=> Orotate + H+ + NADH (R01869, EC 1.3.1.14). Catalysed by dihydroorotate dehydrogenase electron transfer subunit: pyrK (SHYC_08410); dihydroorotate dehydrogenase (NAD+) catalytic subunit: pyrD (SHYC_08405).
5. Orotate + 5-Phospho-alpha-D-ribose 1-diphosphate => Orotidine 5'-phosphate. Orotidine 5'-phosphate + Diphosphate <=> Orotate + 5-Phospho-alpha-D-ribose 1-diphosphate (R01870, EC 2.4.2.10). Catalysed by orotate phosphoribosyltransferase: pyrE (SHYC_08395).
6. Orotidine 5'-phosphate => UMP. Orotidine 5'-phosphate <=> UMP + CO2 (R00965, EC 4.1.1.23). Catalysed by orotidine-5'-phosphate decarboxylase: pyrF (SHYC_08400).

## Further reactions
- 2-Methoxy-6-all-trans-polyprenyl-1,4-benzoquinol => 5-Methoxy-2-methyl-3-(all-trans-polyprenyl)benzene-1,4-diol. S-Adenosyl-L-methionine + 2-Methoxy-6-all-trans-polyprenyl-1,4-benzoquinol <=> S-Adenosyl-L-homocysteine + 5-Methoxy-2-methyl-3-(all-trans-polyprenyl)benzene-1,4-diol (R09737, EC 2.1.1.201). Catalysed by demethylmenaquinone methyltransferase / 2-methoxy-6-polyprenyl-1,4-benzoquinol methylase: ubiE.
- L-Formylkynurenine => L-Kynurenine. L-Formylkynurenine + H2O <=> Formate + L-Kynurenine (R01959, EC 3.5.1.9). Catalysed by arylformamidase: kynB (SHYC_02060).
- Nicotinate D-ribonucleotide => Deamino-NAD+. ATP + Nicotinate D-ribonucleotide <=> Diphosphate + Deamino-NAD+ (R03005, EC 2.7.7.18). Catalysed by nicotinate-nucleotide adenylyltransferase: nadD (SHYC_06580).
- Deamino-NAD+ => NAD+. ATP + Deamino-NAD+ + Ammonia <=> AMP + Diphosphate + NAD+ (R00189, EC 6.3.1.5). Catalysed by NAD+ synthase: nadE (SHYC_04265).
- D-Fructose 6-phosphate => D-Mannose 6-phosphate. D-Mannose 6-phosphate <=> D-Fructose 6-phosphate (R00772, EC 5.3.1.8). Catalysed by mannose-6-phosphate isomerase: manA (SHYC_03560).
- D-Glucose 1-phosphate => UDP-glucose. UTP + D-Glucose 1-phosphate <=> Diphosphate + UDP-glucose (R00289, EC 2.7.7.9). Catalysed by UTP--glucose-1-phosphate uridylyltransferase: gtaB (SHYC_02545).
- beta-D-Glucuronoside => D-Glucuronate. H2O + beta-D-Glucuronoside <=> D-Glucuronate + Alcohol (R01478, EC 3.2.1.31). Catalysed by beta-glucuronidase: SHYC_01035.
- Thiamin monophosphate => Thiamine. Thiamin monophosphate + H2O <=> Thiamine + Orthophosphate (R02135, EC 3.1.3.1). Catalysed by alkaline phosphatase: phoB-1, phoB-2.
- Thiamine => Thiamin diphosphate. ATP + Thiamine <=> AMP + Thiamin diphosphate (R00619, EC 2.7.6.2). Catalysed by thiamine pyrophosphokinase: thiN (SHYC_08310).
- Pimelate => Pimeloyl-CoA. ATP + Pimelate + CoA <=> AMP + Diphosphate + Pimeloyl-CoA (R03209, EC 6.2.1.14). Catalysed by 6-carboxyhexanoate--CoA ligase: bioW (SHYC_01065).
- 3-Aminopropanal => beta-Alanine. 3-Aminopropanal + NAD+ + H2O <=> beta-Alanine + NADH + H+ (R00904, EC 1.2.1.3). Catalysed by aldehyde dehydrogenase (NAD+): aldA (SHYC_02410), SHYC_03670.
- 8-Amino-7-(carboxyamino)nonanoate => Dethiobiotin. 8-Amino-7-(carboxyamino)nonanoate + ATP <=> Dethiobiotin + ADP + Orthophosphate (R12934, EC 6.3.3.3). Catalysed by dethiobiotin synthetase: bioD.
- [Lipoyl-carrier protein E2]-N6-octanoyl-L-lysine => Enzyme N6-(dihydrolipoyl)lysine. [Lipoyl-carrier protein E2]-N6-octanoyl-L-lysine + [Fe-S] cluster scaffold protein carrying a [4Fe-4S]2+ cluster + 2 S-Adenosyl-L-methionine + 2 Reduced [2Fe-2S] ferredoxin + 8 H+ <=> Enzyme N6-(dihydrolipoyl)lysine + [Fe-S] cluster scaffold protein + 2 Hydrogen sulfide + 4 Fe2+ + 2 L-Methionine + 2 5'-Deoxyadenosine + 2 Oxidized [2Fe-2S] ferredoxin (R12423, EC 2.8.1.8). Catalysed by lipoyl synthase: lipA.
- D-Ribose 5-phosphate + D-Glyceraldehyde 3-phosphate + L-Glutamine => Pyridoxal phosphate. D-Ribose 5-phosphate + D-Glyceraldehyde 3-phosphate + L-Glutamine <=> Pyridoxal phosphate + L-Glutamate + 3 H2O + Orthophosphate (R10089, EC 4.3.3.6). Catalysed by pyridoxal 5'-phosphate synthase pdxS subunit: pdxS (SHYC_11055); pyridoxal 5'-phosphate synthase pdxT subunit: pdxT (SHYC_11050).
- Chorismate => 4-Amino-4-deoxychorismate. Chorismate + L-Glutamine <=> 4-Amino-4-deoxychorismate + L-Glutamate (R01716, EC 2.6.1.85). Catalysed by para-aminobenzoate synthetase component II: pabA (SHYC_10160); para-aminobenzoate synthetase component I: pabB (SHYC_10155).
- Heme => Heme O. Heme + H2O + trans,trans-Farnesyl diphosphate <=> Heme O + Diphosphate (R07411, EC 2.5.1.141). Catalysed by heme o synthase: ctaB (SHYC_08730).
- Heme O => Heme A. Heme O + H2O + 2 Acceptor <=> Heme A + 2 Reduced acceptor (R07412, EC 1.17.99.9). Catalysed by heme a synthase: ctaA (SHYC_08735).
- GTP => 7,8-Dihydroneopterin 3'-triphosphate. GTP + H2O <=> 7,8-Dihydroneopterin 3'-triphosphate + Formate (R00424, EC 3.5.4.16). Catalysed by GTP cyclohydrolase IB: folE2.
- 7,8-Dihydroneopterin 3'-triphosphate => 6-Pyruvoyltetrahydropterin. 7,8-Dihydroneopterin 3'-triphosphate <=> 6-Pyruvoyltetrahydropterin + Triphosphate (R04286, EC 4.2.3.12). Catalysed by 6-pyruvoyltetrahydropterin/6-carboxytetrahydropterin synthase: queD (SHYC_10170).
- 4-Methyl-5-(2-phosphooxyethyl)thiazole + 4-Amino-5-hydroxymethyl-2-methylpyrimidine diphosphate => Thiamin monophosphate. 4-Amino-5-hydroxymethyl-2-methylpyrimidine diphosphate + 4-Methyl-5-(2-phosphooxyethyl)thiazole <=> Diphosphate + Thiamin monophosphate (R03223, EC 2.5.1.3). Catalysed by thiamine-phosphate pyrophosphorylase: thiE-1.
- NAD+ => NADP+. ATP + NAD+ <=> ADP + NADP+ (R00104, EC 2.7.1.23). Catalysed by NAD+ kinase: ppnK (SHYC_09310).
- Dihydrofolate <=> Folate. Dihydrofolate + NAD+ <=> Folate + NADH + H+ (R02235, EC 1.5.1.3). Catalysed by dihydrofolate reductase: folA.
- Folate => Tetrahydrofolate. Tetrahydrofolate + 2 NAD+ <=> Folate + 2 NADH + 2 H+ (R00937, EC 1.5.1.3). Catalysed by dihydrofolate reductase: folA.
- Tetrahydrofolate <=> THF-L-glutamate. ATP + Tetrahydrofolate + L-Glutamate <=> ADP + Orthophosphate + THF-L-glutamate (R00942, EC 6.3.2.17). Catalysed by dihydrofolate synthase / folylpolyglutamate synthase: folC.
- Folate => Tetrahydrofolate. Tetrahydrofolate + 2 NADP+ <=> Folate + 2 NADPH + 2 H+ (R00940, EC 1.5.1.3). Catalysed by dihydrofolate reductase: folA.
- Dihydrofolate <=> Folate. Dihydrofolate + NADP+ <=> Folate + NADPH + H+ (R02236, EC 1.5.1.3). Catalysed by dihydrofolate reductase: folA.
- Thiamine => 5-(2-Hydroxyethyl)-4-methylthiazole + 4-Amino-5-hydroxymethyl-2-methylpyrimidine. Thiamine + H2O <=> 4-Amino-5-hydroxymethyl-2-methylpyrimidine + 5-(2-Hydroxyethyl)-4-methylthiazole + H+ (R02133, EC 3.5.99.2). Catalysed by thiaminase (transcriptional activator TenA): tenA (SHYC_03810).
- 4-Amino-5-hydroxymethyl-2-methylpyrimidine => 4-Amino-2-methyl-5-(phosphooxymethyl)pyrimidine. ATP + 4-Amino-5-hydroxymethyl-2-methylpyrimidine <=> ADP + 4-Amino-2-methyl-5-(phosphooxymethyl)pyrimidine (R03471, EC 2.7.1.49). Catalysed by hydroxymethylpyrimidine/phosphomethylpyrimidine kinase: thiD.
- 5-(2-Hydroxyethyl)-4-methylthiazole => 4-Methyl-5-(2-phosphooxyethyl)thiazole. ATP + 5-(2-Hydroxyethyl)-4-methylthiazole <=> ADP + 4-Methyl-5-(2-phosphooxyethyl)thiazole (R04448, EC 2.7.1.50). Catalysed by hydroxyethylthiazole kinase: thiM (SHYC_03820).
- Enzyme N6-(dihydrolipoyl)lysine <=> Enzyme N6-(lipoyl)lysine. Enzyme N6-(dihydrolipoyl)lysine + NAD+ <=> Enzyme N6-(lipoyl)lysine + NADH + H+ (R07618, EC 1.8.1.4). Catalysed by dihydrolipoyl dehydrogenase: lpd (SHYC_07000), pdhD (SHYC_08830).
- Pyridoxal <=> Pyridoxal phosphate. ATP + Pyridoxal <=> ADP + Pyridoxal phosphate (R00174, EC 2.7.1.35). Catalysed by pyridoxine kinase: pdxK (SHYC_10755).
- L-Methionine => S-Adenosyl-L-methionine. Orthophosphate + Diphosphate + S-Adenosyl-L-methionine <=> ATP + L-Methionine + H2O (R00177, EC 2.5.1.6). Catalysed by S-adenosylmethionine synthetase: metK (SHYC_05715).
- Nicotinate => Nicotinate D-ribonucleotide. Nicotinate D-ribonucleotide + Diphosphate + ADP + Orthophosphate <=> Nicotinate + 5-Phospho-alpha-D-ribose 1-diphosphate + ATP + H2O + H+ (R01724, EC 6.3.4.21). Catalysed by nicotinate phosphoribosyltransferase: pncB (SHYC_04260).
- Pyridoxine <=> Pyridoxine phosphate. ATP + Pyridoxine <=> ADP + Pyridoxine phosphate (R01909, EC 2.7.1.35). Catalysed by pyridoxine kinase: pdxK.
- L-Cysteine => [Enzyme]-S-sulfanylcysteine. [Enzyme]-cysteine + L-Cysteine <=> [Enzyme]-S-sulfanylcysteine + L-Alanine (R07460, EC 2.8.1.7). Catalysed by cysteine desulfurase: SHYC_06045.
- Octanoic acid => [Lipoyl-carrier protein E2]-N6-octanoyl-L-lysine. ATP + Octanoic acid + Lipoyl-carrier protein E2 <=> [Lipoyl-carrier protein E2]-N6-octanoyl-L-lysine + AMP + Diphosphate (R12429, EC 6.3.1.20). Catalysed by lipoate---protein ligase: lplJ (SHYC_09200).
- 7,8-Dihydrobiopterin => Tetrahydrobiopterin. Tetrahydrobiopterin + NADP+ <=> 7,8-Dihydrobiopterin + NADPH + H+ (R11765, EC 1.5.1.3). Catalysed by dihydrofolate reductase: folA.
- THF-polyglutamate <=> THF-polyglutamate. ATP + THF-polyglutamate(n) + L-Glutamate <=> ADP + Orthophosphate + THF-polyglutamate(n+1) (R04241, EC 6.3.2.17). Catalysed by dihydrofolate synthase / folylpolyglutamate synthase: folC.

The pathway described above: Biosynthesis of cofactors - Staphylococcus hyicus
KEGG pathway shu01240
Class: Pathway map

## Modules complete in this genome
- Riboflavin biosynthesis, plants and bacteria, GTP => riboflavin/FMN/FAD (M00125)
- Tetrahydrofolate biosynthesis, GTP => THF (M00126)
- Adenine ribonucleotide biosynthesis, IMP => ADP,ATP (M00049)
- Pyrimidine ribonucleotide biosynthesis, UMP => UDP/UTP,CDP/CTP (M00052)
- C1-unit interconversion, prokaryotes (M00140)
- Menaquinone biosynthesis, chorismate (+ polyprenyl-PP) => menaquinol (M00116)
- Pantothenate biosynthesis, valine/L-aspartate => pantothenate (M00119)
- Coenzyme A biosynthesis, pantothenate => CoA (M00120)
- Biotin biosynthesis, pimeloyl-ACP/CoA => biotin (M00123)
- Biotin biosynthesis, BioW pathway, pimelate => pimeloyl-CoA => biotin (M00577)
- Lipoic acid biosynthesis, animals and bacteria, octanoyl-ACP => dihydrolipoyl-H => dihydrolipoyl-E2 (M00883)
- Molybdenum cofactor biosynthesis, GTP => molybdenum cofactor (M00880)
- Pyridoxal phosphate biosynthesis, R5P + glyceraldehyde-3P + glutamine => pyridoxal-P (M00916)
